Transport, Lysosomal in an organism or community that the file does not name (part 1 of 2)
Subsystem of Skeletal Muscle ['T3(81448)'] (ACabbia/tissueModels-distance), a genome-scale metabolic model of an organism or community that the file does not name. It holds 29 reactions and 23 genes.
The model file names no subsystems; reactions are grouped by the subsystem or pathway that their identifiers have in BiGG, VMH, KEGG or MetaCyc, so a group may be only a fragment of its pathway.

- aldehydo-N-acetyl-D-glucosamine [lysosome] → aldehydo-N-acetyl-D-glucosamine [cytoplasm]. N-acetyl-glucosamine lysosomal efflux, no gene assigned.
- N-acetylneuraminate [cytoplasm] + H+ [cytoplasm] ⇌ N-acetylneuraminate [lysosome] + H+ [lysosome]. N-acetylneuraminate transport into lysososme, encoded by HGNC:10933.
- ATP(4-) [cytoplasm] + H2O [cytoplasm] → ADP(3-) [cytoplasm] + H+ [lysosome] + phosphate [cytoplasm]. V-type ATPase, H+ transporting, lysosomal (EC 3.6.3.14), encoded by (HGNC:11647 and HGNC:13527 and HGNC:13724 and HGNC:16832 and HGNC:18125 and HGNC:18264 and HGNC:18265 and HGNC:18303 and HGNC:851 and HGNC:853 and HGNC:855 and HGNC:861 and HGNC:863) or (HGNC:11647 and HGNC:13527 and HGNC:13724 and HGNC:16832 and HGNC:18125 and HGNC:18264 and HGNC:18265 and HGNC:18303 and HGNC:851 and HGNC:854 and HGNC:855 and HGNC:861 and HGNC:863) or (HGNC:11647 and HGNC:13527 and HGNC:13724 and HGNC:16832 and HGNC:18125 and HGNC:18264 and HGNC:18303 and HGNC:851 and HGNC:853 and HGNC:855 and HGNC:861 and HGNC:862 and HGNC:863) or (HGNC:11647 and HGNC:13527 and HGNC:13724 and HGNC:16832 and HGNC:18125 and HGNC:18264 and HGNC:18303 and HGNC:851 and HGNC:853 and HGNC:855 and HGNC:861 and HGNC:863 and HGNC:864) or (HGNC:11647 and HGNC:13527 and HGNC:13724 and HGNC:16832 and HGNC:18125 and HGNC:18264 and HGNC:18303 and HGNC:851 and HGNC:854 and HGNC:855 and HGNC:861 and HGNC:862 and HGNC:863) or (HGNC:11647 and HGNC:13527 and HGNC:13724 and HGNC:16832 and HGNC:18125 and HGNC:18264 and HGNC:18303 and HGNC:851 and HGNC:854 and HGNC:855 and HGNC:861 and HGNC:863 and HGNC:864) or (HGNC:11647 and HGNC:13527 and HGNC:13724 and HGNC:16832 and HGNC:18125 and HGNC:18265 and HGNC:18303 and HGNC:851 and HGNC:853 and HGNC:855 and HGNC:856 and HGNC:861 and HGNC:863) or (HGNC:11647 and HGNC:13527 and HGNC:13724 and HGNC:16832 and HGNC:18125 and HGNC:18265 and HGNC:18303 and HGNC:851 and HGNC:854 and HGNC:855 and HGNC:856 and HGNC:861 and HGNC:863) or (HGNC:11647 and HGNC:13527 and HGNC:13724 and HGNC:16832 and HGNC:18125 and HGNC:18303 and HGNC:851 and HGNC:853 and HGNC:855 and HGNC:856 and HGNC:861 and HGNC:862 and HGNC:863) or (HGNC:11647 and HGNC:13527 and HGNC:13724 and HGNC:16832 and HGNC:18125 and HGNC:18303 and HGNC:851 and HGNC:853 and HGNC:855 and HGNC:856 and HGNC:861 and HGNC:863 and HGNC:864) or (HGNC:11647 and HGNC:13527 and HGNC:13724 and HGNC:16832 and HGNC:18125 and HGNC:18303 and HGNC:851 and HGNC:854 and HGNC:855 and HGNC:856 and HGNC:861 and HGNC:862 and HGNC:863) or (HGNC:11647 and HGNC:13527 and HGNC:13724 and HGNC:16832 and HGNC:18125 and HGNC:18303 and HGNC:851 and HGNC:854 and HGNC:855 and HGNC:856 and HGNC:861 and HGNC:863 and HGNC:864) or (HGNC:11647 and HGNC:13527 and HGNC:13724 and HGNC:16832 and HGNC:18264 and HGNC:18265 and HGNC:18303 and HGNC:851 and HGNC:853 and HGNC:855 and HGNC:857 and HGNC:861 and HGNC:863) or (HGNC:11647 and HGNC:13527 and HGNC:13724 and HGNC:16832 and HGNC:18264 and HGNC:18265 and HGNC:18303 and HGNC:851 and HGNC:854 and HGNC:855 and HGNC:857 and HGNC:861 and HGNC:863) or (HGNC:11647 and HGNC:13527 and HGNC:13724 and HGNC:16832 and HGNC:18264 and HGNC:18303 and HGNC:851 and HGNC:853 and HGNC:855 and HGNC:857 and HGNC:861 and HGNC:862 and HGNC:863) or (HGNC:11647 and HGNC:13527 and HGNC:13724 and HGNC:16832 and HGNC:18264 and HGNC:18303 and HGNC:851 and HGNC:853 and HGNC:855 and HGNC:857 and HGNC:861 and HGNC:863 and HGNC:864) or (HGNC:11647 and HGNC:13527 and HGNC:13724 and HGNC:16832 and HGNC:18264 and HGNC:18303 and HGNC:851 and HGNC:854 and HGNC:855 and HGNC:857 and HGNC:861 and HGNC:862 and HGNC:863) or (HGNC:11647 and HGNC:13527 and HGNC:13724 and HGNC:16832 and HGNC:18264 and HGNC:18303 and HGNC:851 and HGNC:854 and HGNC:855 and HGNC:857 and HGNC:861 and HGNC:863 and HGNC:864) or (HGNC:11647 and HGNC:13527 and HGNC:13724 and HGNC:16832 and HGNC:18265 and HGNC:18303 and HGNC:851 and HGNC:853 and HGNC:855 and HGNC:856 and HGNC:857 and HGNC:861 and HGNC:863) or (HGNC:11647 and HGNC:13527 and HGNC:13724 and HGNC:16832 and HGNC:18265 and HGNC:18303 and HGNC:851 and HGNC:854 and HGNC:855 and HGNC:856 and HGNC:857 and HGNC:861 and HGNC:863) or (HGNC:11647 and HGNC:13527 and HGNC:13724 and HGNC:16832 and HGNC:18303 and HGNC:851 and HGNC:853 and HGNC:855 and HGNC:856 and HGNC:857 and HGNC:861 and HGNC:862 and HGNC:863) or (HGNC:11647 and HGNC:13527 and HGNC:13724 and HGNC:16832 and HGNC:18303 and HGNC:851 and HGNC:853 and HGNC:855 and HGNC:856 and HGNC:857 and HGNC:861 and HGNC:863 and HGNC:864) or (HGNC:11647 and HGNC:13527 and HGNC:13724 and HGNC:16832 and HGNC:18303 and HGNC:851 and HGNC:854 and HGNC:855 and HGNC:856 and HGNC:857 and HGNC:861 and HGNC:862 and HGNC:863) or (HGNC:11647 and HGNC:13527 and HGNC:13724 and HGNC:16832 and HGNC:18303 and HGNC:851 and HGNC:854 and HGNC:855 and HGNC:856 and HGNC:857 and HGNC:861 and HGNC:863 and HGNC:864) or (HGNC:11647 and HGNC:13527 and HGNC:16832 and HGNC:18125 and HGNC:18264 and HGNC:18265 and HGNC:18266 and HGNC:18303 and HGNC:851 and HGNC:853 and HGNC:855 and HGNC:861 and HGNC:863) or (HGNC:11647 and HGNC:13527 and HGNC:16832 and HGNC:18125 and HGNC:18264 and HGNC:18265 and HGNC:18266 and HGNC:18303 and HGNC:851 and HGNC:854 and HGNC:855 and HGNC:861 and HGNC:863) or (HGNC:11647 and HGNC:13527 and HGNC:16832 and HGNC:18125 and HGNC:18264 and HGNC:18266 and HGNC:18303 and HGNC:851 and HGNC:853 and HGNC:855 and HGNC:861 and HGNC:862 and HGNC:863) or (HGNC:11647 and HGNC:13527 and HGNC:16832 and HGNC:18125 and HGNC:18264 and HGNC:18266 and HGNC:18303 and HGNC:851 and HGNC:853 and HGNC:855 and HGNC:861 and HGNC:863 and HGNC:864) or (HGNC:11647 and HGNC:13527 and HGNC:16832 and HGNC:18125 and HGNC:18264 and HGNC:18266 and HGNC:18303 and HGNC:851 and HGNC:854 and HGNC:855 and HGNC:861 and HGNC:862 and HGNC:863) or (HGNC:11647 and HGNC:13527 and HGNC:16832 and HGNC:18125 and HGNC:18264 and HGNC:18266 and HGNC:18303 and HGNC:851 and HGNC:854 and HGNC:855 and HGNC:861 and HGNC:863 and HGNC:864) or (HGNC:11647 and HGNC:13527 and HGNC:16832 and HGNC:18125 and HGNC:18265 and HGNC:18266 and HGNC:18303 and HGNC:851 and HGNC:853 and HGNC:855 and HGNC:856 and HGNC:861 and HGNC:863) or (HGNC:11647 and HGNC:13527 and HGNC:16832 and HGNC:18125 and HGNC:18265 and HGNC:18266 and HGNC:18303 and HGNC:851 and HGNC:854 and HGNC:855 and HGNC:856 and HGNC:861 and HGNC:863) or (HGNC:11647 and HGNC:13527 and HGNC:16832 and HGNC:18125 and HGNC:18266 and HGNC:18303 and HGNC:851 and HGNC:853 and HGNC:855 and HGNC:856 and HGNC:861 and HGNC:862 and HGNC:863) or (HGNC:11647 and HGNC:13527 and HGNC:16832 and HGNC:18125 and HGNC:18266 and HGNC:18303 and HGNC:851 and HGNC:853 and HGNC:855 and HGNC:856 and HGNC:861 and HGNC:863 and HGNC:864) or (HGNC:11647 and HGNC:13527 and HGNC:16832 and HGNC:18125 and HGNC:18266 and HGNC:18303 and HGNC:851 and HGNC:854 and HGNC:855 and HGNC:856 and HGNC:861 and HGNC:862 and HGNC:863) or (HGNC:11647 and HGNC:13527 and HGNC:16832 and HGNC:18125 and HGNC:18266 and HGNC:18303 and HGNC:851 and HGNC:854 and HGNC:855 and HGNC:856 and HGNC:861 and HGNC:863 and HGNC:864) or (HGNC:11647 and HGNC:13527 and HGNC:16832 and HGNC:18264 and HGNC:18265 and HGNC:18266 and HGNC:18303 and HGNC:851 and HGNC:853 and HGNC:855 and HGNC:857 and HGNC:861 and HGNC:863) or (HGNC:11647 and HGNC:13527 and HGNC:16832 and HGNC:18264 and HGNC:18265 and HGNC:18266 and HGNC:18303 and HGNC:851 and HGNC:854 and HGNC:855 and HGNC:857 and HGNC:861 and HGNC:863) or (HGNC:11647 and HGNC:13527 and HGNC:16832 and HGNC:18264 and HGNC:18266 and HGNC:18303 and HGNC:851 and HGNC:853 and HGNC:855 and HGNC:857 and HGNC:861 and HGNC:862 and HGNC:863) or (HGNC:11647 and HGNC:13527 and HGNC:16832 and HGNC:18264 and HGNC:18266 and HGNC:18303 and HGNC:851 and HGNC:853 and HGNC:855 and HGNC:857 and HGNC:861 and HGNC:863 and HGNC:864) or (HGNC:11647 and HGNC:13527 and HGNC:16832 and HGNC:18264 and HGNC:18266 and HGNC:18303 and HGNC:851 and HGNC:854 and HGNC:855 and HGNC:857 and HGNC:861 and HGNC:862 and HGNC:863) or (HGNC:11647 and HGNC:13527 and HGNC:16832 and HGNC:18264 and HGNC:18266 and HGNC:18303 and HGNC:851 and HGNC:854 and HGNC:855 and HGNC:857 and HGNC:861 and HGNC:863 and HGNC:864) or (HGNC:11647 and HGNC:13527 and HGNC:16832 and HGNC:18265 and HGNC:18266 and HGNC:18303 and HGNC:851 and HGNC:853 and HGNC:855 and HGNC:856 and HGNC:857 and HGNC:861 and HGNC:863) or (HGNC:11647 and HGNC:13527 and HGNC:16832 and HGNC:18265 and HGNC:18266 and HGNC:18303 and HGNC:851 and HGNC:854 and HGNC:855 and HGNC:856 and HGNC:857 and HGNC:861 and HGNC:863) or (HGNC:11647 and HGNC:13527 and HGNC:16832 and HGNC:18266 and HGNC:18303 and HGNC:851 and HGNC:853 and HGNC:855 and HGNC:856 and HGNC:857 and HGNC:861 and HGNC:862 and HGNC:863) or (HGNC:11647 and HGNC:13527 and HGNC:16832 and HGNC:18266 and HGNC:18303 and HGNC:851 and HGNC:853 and HGNC:855 and HGNC:856 and HGNC:857 and HGNC:861 and HGNC:863 and HGNC:864) or (HGNC:11647 and HGNC:13527 and HGNC:16832 and HGNC:18266 and HGNC:18303 and HGNC:851 and HGNC:854 and HGNC:855 and HGNC:856 and HGNC:857 and HGNC:861 and HGNC:862 and HGNC:863) or (HGNC:11647 and HGNC:13527 and HGNC:16832 and HGNC:18266 and HGNC:18303 and HGNC:851 and HGNC:854 and HGNC:855 and HGNC:856 and HGNC:857 and HGNC:861 and HGNC:863 and HGNC:864) or (HGNC:13527 and HGNC:13724 and HGNC:16832 and HGNC:18125 and HGNC:18264 and HGNC:18265 and HGNC:18303 and HGNC:18481 and HGNC:851 and HGNC:853 and HGNC:855 and HGNC:861 and HGNC:863) or (HGNC:13527 and HGNC:13724 and HGNC:16832 and HGNC:18125 and HGNC:18264 and HGNC:18265 and HGNC:18303 and HGNC:18481 and HGNC:851 and HGNC:854 and HGNC:855 and HGNC:861 and HGNC:863) or (HGNC:13527 and HGNC:13724 and HGNC:16832 and HGNC:18125 and HGNC:18264 and HGNC:18265 and HGNC:18303 and HGNC:851 and HGNC:853 and HGNC:855 and HGNC:861 and HGNC:863 and HGNC:865) or (HGNC:13527 and HGNC:13724 and HGNC:16832 and HGNC:18125 and HGNC:18264 and HGNC:18265 and HGNC:18303 and HGNC:851 and HGNC:853 and HGNC:855 and HGNC:861 and HGNC:863 and HGNC:866) or (HGNC:13527 and HGNC:13724 and HGNC:16832 and HGNC:18125 and HGNC:18264 and HGNC:18265 and HGNC:18303 and HGNC:851 and HGNC:854 and HGNC:855 and HGNC:861 and HGNC:863 and HGNC:865) or (HGNC:13527 and HGNC:13724 and HGNC:16832 and HGNC:18125 and HGNC:18264 and HGNC:18265 and HGNC:18303 and HGNC:851 and HGNC:854 and HGNC:855 and HGNC:861 and HGNC:863 and HGNC:866) or (HGNC:13527 and HGNC:13724 and HGNC:16832 and HGNC:18125 and HGNC:18264 and HGNC:18303 and HGNC:18481 and HGNC:851 and HGNC:853 and HGNC:855 and HGNC:861 and HGNC:862 and HGNC:863) or (HGNC:13527 and HGNC:13724 and HGNC:16832 and HGNC:18125 and HGNC:18264 and HGNC:18303 and HGNC:18481 and HGNC:851 and HGNC:853 and HGNC:855 and HGNC:861 and HGNC:863 and HGNC:864) or (HGNC:13527 and HGNC:13724 and HGNC:16832 and HGNC:18125 and HGNC:18264 and HGNC:18303 and HGNC:18481 and HGNC:851 and HGNC:854 and HGNC:855 and HGNC:861 and HGNC:862 and HGNC:863) or (HGNC:13527 and HGNC:13724 and HGNC:16832 and HGNC:18125 and HGNC:18264 and HGNC:18303 and HGNC:18481 and HGNC:851 and HGNC:854 and HGNC:855 and HGNC:861 and HGNC:863 and HGNC:864) or (HGNC:13527 and HGNC:13724 and HGNC:16832 and HGNC:18125 and HGNC:18264 and HGNC:18303 and HGNC:851 and HGNC:853 and HGNC:855 and HGNC:861 and HGNC:862 and HGNC:863 and HGNC:865) or (HGNC:13527 and HGNC:13724 and HGNC:16832 and HGNC:18125 and HGNC:18264 and HGNC:18303 and HGNC:851 and HGNC:853 and HGNC:855 and HGNC:861 and HGNC:862 and HGNC:863 and HGNC:866) or (HGNC:13527 and HGNC:13724 and HGNC:16832 and HGNC:18125 and HGNC:18264 and HGNC:18303 and HGNC:851 and HGNC:853 and HGNC:855 and HGNC:861 and HGNC:863 and HGNC:864 and HGNC:865) or (HGNC:13527 and HGNC:13724 and HGNC:16832 and HGNC:18125 and HGNC:18264 and HGNC:18303 and HGNC:851 and HGNC:853 and HGNC:855 and HGNC:861 and HGNC:863 and HGNC:864 and HGNC:866) or (HGNC:13527 and HGNC:13724 and HGNC:16832 and HGNC:18125 and HGNC:18264 and HGNC:18303 and HGNC:851 and HGNC:854 and HGNC:855 and HGNC:861 and HGNC:862 and HGNC:863 and HGNC:865) or (HGNC:13527 and HGNC:13724 and HGNC:16832 and HGNC:18125 and HGNC:18264 and HGNC:18303 and HGNC:851 and HGNC:854 and HGNC:855 and HGNC:861 and HGNC:862 and HGNC:863 and HGNC:866) or (HGNC:13527 and HGNC:13724 and HGNC:16832 and HGNC:18125 and HGNC:18264 and HGNC:18303 and HGNC:851 and HGNC:854 and HGNC:855 and HGNC:861 and HGNC:863 and HGNC:864 and HGNC:865) or (HGNC:13527 and HGNC:13724 and HGNC:16832 and HGNC:18125 and HGNC:18264 and HGNC:18303 and HGNC:851 and HGNC:854 and HGNC:855 and HGNC:861 and HGNC:863 and HGNC:864 and HGNC:866) or (HGNC:13527 and HGNC:13724 and HGNC:16832 and HGNC:18125 and HGNC:18265 and HGNC:18303 and HGNC:18481 and HGNC:851 and HGNC:853 and HGNC:855 and HGNC:856 and HGNC:861 and HGNC:863) or (HGNC:13527 and HGNC:13724 and HGNC:16832 and HGNC:18125 and HGNC:18265 and HGNC:18303 and HGNC:18481 and HGNC:851 and HGNC:854 and HGNC:855 and HGNC:856 and HGNC:861 and HGNC:863) or (HGNC:13527 and HGNC:13724 and HGNC:16832 and HGNC:18125 and HGNC:18265 and HGNC:18303 and HGNC:851 and HGNC:853 and HGNC:855 and HGNC:856 and HGNC:861 and HGNC:863 and HGNC:865) or (HGNC:13527 and HGNC:13724 and HGNC:16832 and HGNC:18125 and HGNC:18265 and HGNC:18303 and HGNC:851 and HGNC:853 and HGNC:855 and HGNC:856 and HGNC:861 and HGNC:863 and HGNC:866) or (HGNC:13527 and HGNC:13724 and HGNC:16832 and HGNC:18125 and HGNC:18265 and HGNC:18303 and HGNC:851 and HGNC:854 and HGNC:855 and HGNC:856 and HGNC:861 and HGNC:863 and HGNC:865) or (HGNC:13527 and HGNC:13724 and HGNC:16832 and HGNC:18125 and HGNC:18265 and HGNC:18303 and HGNC:851 and HGNC:854 and HGNC:855 and HGNC:856 and HGNC:861 and HGNC:863 and HGNC:866) or (HGNC:13527 and HGNC:13724 and HGNC:16832 and HGNC:18125 and HGNC:18303 and HGNC:18481 and HGNC:851 and HGNC:853 and HGNC:855 and HGNC:856 and HGNC:861 and HGNC:862 and HGNC:863) or (HGNC:13527 and HGNC:13724 and HGNC:16832 and HGNC:18125 and HGNC:18303 and HGNC:18481 and HGNC:851 and HGNC:853 and HGNC:855 and HGNC:856 and HGNC:861 and HGNC:863 and HGNC:864) or (HGNC:13527 and HGNC:13724 and HGNC:16832 and HGNC:18125 and HGNC:18303 and HGNC:18481 and HGNC:851 and HGNC:854 and HGNC:855 and HGNC:856 and HGNC:861 and HGNC:862 and HGNC:863) or (HGNC:13527 and HGNC:13724 and HGNC:16832 and HGNC:18125 and HGNC:18303 and HGNC:18481 and HGNC:851 and HGNC:854 and HGNC:855 and HGNC:856 and HGNC:861 and HGNC:863 and HGNC:864) or (HGNC:13527 and HGNC:13724 and HGNC:16832 and HGNC:18125 and HGNC:18303 and HGNC:851 and HGNC:853 and HGNC:855 and HGNC:856 and HGNC:861 and HGNC:862 and HGNC:863 and HGNC:865) or (HGNC:13527 and HGNC:13724 and HGNC:16832 and HGNC:18125 and HGNC:18303 and HGNC:851 and HGNC:853 and HGNC:855 and HGNC:856 and HGNC:861 and HGNC:862 and HGNC:863 and HGNC:866) or (HGNC:13527 and HGNC:13724 and HGNC:16832 and HGNC:18125 and HGNC:18303 and HGNC:851 and HGNC:853 and HGNC:855 and HGNC:856 and HGNC:861 and HGNC:863 and HGNC:864 and HGNC:865) or (HGNC:13527 and HGNC:13724 and HGNC:16832 and HGNC:18125 and HGNC:18303 and HGNC:851 and HGNC:853 and HGNC:855 and HGNC:856 and HGNC:861 and HGNC:863 and HGNC:864 and HGNC:866) or (HGNC:13527 and HGNC:13724 and HGNC:16832 and HGNC:18125 and HGNC:18303 and HGNC:851 and HGNC:854 and HGNC:855 and HGNC:856 and HGNC:861 and HGNC:862 and HGNC:863 and HGNC:865) or (HGNC:13527 and HGNC:13724 and HGNC:16832 and HGNC:18125 and HGNC:18303 and HGNC:851 and HGNC:854 and HGNC:855 and HGNC:856 and HGNC:861 and HGNC:862 and HGNC:863 and HGNC:866) or (HGNC:13527 and HGNC:13724 and HGNC:16832 and HGNC:18125 and HGNC:18303 and HGNC:851 and HGNC:854 and HGNC:855 and HGNC:856 and HGNC:861 and HGNC:863 and HGNC:864 and HGNC:865) or (HGNC:13527 and HGNC:13724 and HGNC:16832 and HGNC:18125 and HGNC:18303 and HGNC:851 and HGNC:854 and HGNC:855 and HGNC:856 and HGNC:861 and HGNC:863 and HGNC:864 and HGNC:866) or (HGNC:13527 and HGNC:13724 and HGNC:16832 and HGNC:18264 and HGNC:18265 and HGNC:18303 and HGNC:18481 and HGNC:851 and HGNC:853 and HGNC:855 and HGNC:857 and HGNC:861 and HGNC:863) or (HGNC:13527 and HGNC:13724 and HGNC:16832 and HGNC:18264 and HGNC:18265 and HGNC:18303 and HGNC:18481 and HGNC:851 and HGNC:854 and HGNC:855 and HGNC:857 and HGNC:861 and HGNC:863) or (HGNC:13527 and HGNC:13724 and HGNC:16832 and HGNC:18264 and HGNC:18265 and HGNC:18303 and HGNC:851 and HGNC:853 and HGNC:855 and HGNC:857 and HGNC:861 and HGNC:863 and HGNC:865) or (HGNC:13527 and HGNC:13724 and HGNC:16832 and HGNC:18264 and HGNC:18265 and HGNC:18303 and HGNC:851 and HGNC:853 and HGNC:855 and HGNC:857 and HGNC:861 and HGNC:863 and HGNC:866) or (HGNC:13527 and HGNC:13724 and HGNC:16832 and HGNC:18264 and HGNC:18265 and HGNC:18303 and HGNC:851 and HGNC:854 and HGNC:855 and HGNC:857 and HGNC:861 and HGNC:863 and HGNC:865) or (HGNC:13527 and HGNC:13724 and HGNC:16832 and HGNC:18264 and HGNC:18265 and HGNC:18303 and HGNC:851 and HGNC:854 and HGNC:855 and HGNC:857 and HGNC:861 and HGNC:863 and HGNC:866) or (HGNC:13527 and HGNC:13724 and HGNC:16832 and HGNC:18264 and HGNC:18303 and HGNC:18481 and HGNC:851 and HGNC:853 and HGNC:855 and HGNC:857 and HGNC:861 and HGNC:862 and HGNC:863) or (HGNC:13527 and HGNC:13724 and HGNC:16832 and HGNC:18264 and HGNC:18303 and HGNC:18481 and HGNC:851 and HGNC:853 and HGNC:855 and HGNC:857 and HGNC:861 and HGNC:863 and HGNC:864) or (HGNC:13527 and HGNC:13724 and HGNC:16832 and HGNC:18264 and HGNC:18303 and HGNC:18481 and HGNC:851 and HGNC:854 and HGNC:855 and HGNC:857 and HGNC:861 and HGNC:862 and HGNC:863) or (HGNC:13527 and HGNC:13724 and HGNC:16832 and HGNC:18264 and HGNC:18303 and HGNC:18481 and HGNC:851 and HGNC:854 and HGNC:855 and HGNC:857 and HGNC:861 and HGNC:863 and HGNC:864) or (HGNC:13527 and HGNC:13724 and HGNC:16832 and HGNC:18264 and HGNC:18303 and HGNC:851 and HGNC:853 and HGNC:855 and HGNC:857 and HGNC:861 and HGNC:862 and HGNC:863 and HGNC:865) or (HGNC:13527 and HGNC:13724 and HGNC:16832 and HGNC:18264 and HGNC:18303 and HGNC:851 and HGNC:853 and HGNC:855 and HGNC:857 and HGNC:861 and HGNC:862 and HGNC:863 and HGNC:866) or (HGNC:13527 and HGNC:13724 and HGNC:16832 and HGNC:18264 and HGNC:18303 and HGNC:851 and HGNC:853 and HGNC:855 and HGNC:857 and HGNC:861 and HGNC:863 and HGNC:864 and HGNC:865) or (HGNC:13527 and HGNC:13724 and HGNC:16832 and HGNC:18264 and HGNC:18303 and HGNC:851 and HGNC:853 and HGNC:855 and HGNC:857 and HGNC:861 and HGNC:863 and HGNC:864 and HGNC:866) or (HGNC:13527 and HGNC:13724 and HGNC:16832 and HGNC:18264 and HGNC:18303 and HGNC:851 and HGNC:854 and HGNC:855 and HGNC:857 and HGNC:861 and HGNC:862 and HGNC:863 and HGNC:865) or (HGNC:13527 and HGNC:13724 and HGNC:16832 and HGNC:18264 and HGNC:18303 and HGNC:851 and HGNC:854 and HGNC:855 and HGNC:857 and HGNC:861 and HGNC:862 and HGNC:863 and HGNC:866) or (HGNC:13527 and HGNC:13724 and HGNC:16832 and HGNC:18264 and HGNC:18303 and HGNC:851 and HGNC:854 and HGNC:855 and HGNC:857 and HGNC:861 and HGNC:863 and HGNC:864 and HGNC:865) or (HGNC:13527 and HGNC:13724 and HGNC:16832 and HGNC:18264 and HGNC:18303 and HGNC:851 and HGNC:854 and HGNC:855 and HGNC:857 and HGNC:861 and HGNC:863 and HGNC:864 and HGNC:866) or (HGNC:13527 and HGNC:13724 and HGNC:16832 and HGNC:18265 and HGNC:18303 and HGNC:18481 and HGNC:851 and HGNC:853 and HGNC:855 and HGNC:856 and HGNC:857 and HGNC:861 and HGNC:863) or (HGNC:13527 and HGNC:13724 and HGNC:16832 and HGNC:18265 and HGNC:18303 and HGNC:18481 and HGNC:851 and HGNC:854 and HGNC:855 and HGNC:856 and HGNC:857 and HGNC:861 and HGNC:863) or (HGNC:13527 and HGNC:13724 and HGNC:16832 and HGNC:18265 and HGNC:18303 and HGNC:851 and HGNC:853 and HGNC:855 and HGNC:856 and HGNC:857 and HGNC:861 and HGNC:863 and HGNC:865) or (HGNC:13527 and HGNC:13724 and HGNC:16832 and HGNC:18265 and HGNC:18303 and HGNC:851 and HGNC:853 and HGNC:855 and HGNC:856 and HGNC:857 and HGNC:861 and HGNC:863 and HGNC:866) or (HGNC:13527 and HGNC:13724 and HGNC:16832 and HGNC:18265 and HGNC:18303 and HGNC:851 and HGNC:854 and HGNC:855 and HGNC:856 and HGNC:857 and HGNC:861 and HGNC:863 and HGNC:865) or (HGNC:13527 and HGNC:13724 and HGNC:16832 and HGNC:18265 and HGNC:18303 and HGNC:851 and HGNC:854 and HGNC:855 and HGNC:856 and HGNC:857 and HGNC:861 and HGNC:863 and HGNC:866) or (HGNC:13527 and HGNC:13724 and HGNC:16832 and HGNC:18303 and HGNC:18481 and HGNC:851 and HGNC:853 and HGNC:855 and HGNC:856 and HGNC:857 and HGNC:861 and HGNC:862 and HGNC:863) or (HGNC:13527 and HGNC:13724 and HGNC:16832 and HGNC:18303 and HGNC:18481 and HGNC:851 and HGNC:853 and HGNC:855 and HGNC:856 and HGNC:857 and HGNC:861 and HGNC:863 and HGNC:864) or (HGNC:13527 and HGNC:13724 and HGNC:16832 and HGNC:18303 and HGNC:18481 and HGNC:851 and HGNC:854 and HGNC:855 and HGNC:856 and HGNC:857 and HGNC:861 and HGNC:862 and HGNC:863) or (HGNC:13527 and HGNC:13724 and HGNC:16832 and HGNC:18303 and HGNC:18481 and HGNC:851 and HGNC:854 and HGNC:855 and HGNC:856 and HGNC:857 and HGNC:861 and HGNC:863 and HGNC:864) or (HGNC:13527 and HGNC:13724 and HGNC:16832 and HGNC:18303 and HGNC:851 and HGNC:853 and HGNC:855 and HGNC:856 and HGNC:857 and HGNC:861 and HGNC:862 and HGNC:863 and HGNC:865) or (HGNC:13527 and HGNC:13724 and HGNC:16832 and HGNC:18303 and HGNC:851 and HGNC:853 and HGNC:855 and HGNC:856 and HGNC:857 and HGNC:861 and HGNC:862 and HGNC:863 and HGNC:866) or (HGNC:13527 and HGNC:13724 and HGNC:16832 and HGNC:18303 and HGNC:851 and HGNC:853 and HGNC:855 and HGNC:856 and HGNC:857 and HGNC:861 and HGNC:863 and HGNC:864 and HGNC:865) or (HGNC:13527 and HGNC:13724 and HGNC:16832 and HGNC:18303 and HGNC:851 and HGNC:853 and HGNC:855 and HGNC:856 and HGNC:857 and HGNC:861 and HGNC:863 and HGNC:864 and HGNC:866) or (HGNC:13527 and HGNC:13724 and HGNC:16832 and HGNC:18303 and HGNC:851 and HGNC:854 and HGNC:855 and HGNC:856 and HGNC:857 and HGNC:861 and HGNC:862 and HGNC:863 and HGNC:865) or (HGNC:13527 and HGNC:13724 and HGNC:16832 and HGNC:18303 and HGNC:851 and HGNC:854 and HGNC:855 and HGNC:856 and HGNC:857 and HGNC:861 and HGNC:862 and HGNC:863 and HGNC:866) or (HGNC:13527 and HGNC:13724 and HGNC:16832 and HGNC:18303 and HGNC:851 and HGNC:854 and HGNC:855 and HGNC:856 and HGNC:857 and HGNC:861 and HGNC:863 and HGNC:864 and HGNC:865) or (HGNC:13527 and HGNC:13724 and HGNC:16832 and HGNC:18303 and HGNC:851 and HGNC:854 and HGNC:855 and HGNC:856 and HGNC:857 and HGNC:861 and HGNC:863 and HGNC:864 and HGNC:866) or (HGNC:13527 and HGNC:16832 and HGNC:18125 and HGNC:18264 and HGNC:18265 and HGNC:18266 and HGNC:18303 and HGNC:18481 and HGNC:851 and HGNC:853 and HGNC:855 and HGNC:861 and HGNC:863) or (HGNC:13527 and HGNC:16832 and HGNC:18125 and HGNC:18264 and HGNC:18265 and HGNC:18266 and HGNC:18303 and HGNC:18481 and HGNC:851 and HGNC:854 and HGNC:855 and HGNC:861 and HGNC:863) or (HGNC:13527 and HGNC:16832 and HGNC:18125 and HGNC:18264 and HGNC:18265 and HGNC:18266 and HGNC:18303 and HGNC:851 and HGNC:853 and HGNC:855 and HGNC:861 and HGNC:863 and HGNC:865) or (HGNC:13527 and HGNC:16832 and HGNC:18125 and HGNC:18264 and HGNC:18265 and HGNC:18266 and HGNC:18303 and HGNC:851 and HGNC:853 and HGNC:855 and HGNC:861 and HGNC:863 and HGNC:866) or (HGNC:13527 and HGNC:16832 and HGNC:18125 and HGNC:18264 and HGNC:18265 and HGNC:18266 and HGNC:18303 and HGNC:851 and HGNC:854 and HGNC:855 and HGNC:861 and HGNC:863 and HGNC:865) or (HGNC:13527 and HGNC:16832 and HGNC:18125 and HGNC:18264 and HGNC:18265 and HGNC:18266 and HGNC:18303 and HGNC:851 and HGNC:854 and HGNC:855 and HGNC:861 and HGNC:863 and HGNC:866) or (HGNC:13527 and HGNC:16832 and HGNC:18125 and HGNC:18264 and HGNC:18266 and HGNC:18303 and HGNC:18481 and HGNC:851 and HGNC:853 and HGNC:855 and HGNC:861 and HGNC:862 and HGNC:863) or (HGNC:13527 and HGNC:16832 and HGNC:18125 and HGNC:18264 and HGNC:18266 and HGNC:18303 and HGNC:18481 and HGNC:851 and HGNC:853 and HGNC:855 and HGNC:861 and HGNC:863 and HGNC:864) or (HGNC:13527 and HGNC:16832 and HGNC:18125 and HGNC:18264 and HGNC:18266 and HGNC:18303 and HGNC:18481 and HGNC:851 and HGNC:854 and HGNC:855 and HGNC:861 and HGNC:862 and HGNC:863) or (HGNC:13527 and HGNC:16832 and HGNC:18125 and HGNC:18264 and HGNC:18266 and HGNC:18303 and HGNC:18481 and HGNC:851 and HGNC:854 and HGNC:855 and HGNC:861 and HGNC:863 and HGNC:864) or (HGNC:13527 and HGNC:16832 and HGNC:18125 and HGNC:18264 and HGNC:18266 and HGNC:18303 and HGNC:851 and HGNC:853 and HGNC:855 and HGNC:861 and HGNC:862 and HGNC:863 and HGNC:865) or (HGNC:13527 and HGNC:16832 and HGNC:18125 and HGNC:18264 and HGNC:18266 and HGNC:18303 and HGNC:851 and HGNC:853 and HGNC:855 and HGNC:861 and HGNC:862 and HGNC:863 and HGNC:866) or (HGNC:13527 and HGNC:16832 and HGNC:18125 and HGNC:18264 and HGNC:18266 and HGNC:18303 and HGNC:851 and HGNC:853 and HGNC:855 and HGNC:861 and HGNC:863 and HGNC:864 and HGNC:865) or (HGNC:13527 and HGNC:16832 and HGNC:18125 and HGNC:18264 and HGNC:18266 and HGNC:18303 and HGNC:851 and HGNC:853 and HGNC:855 and HGNC:861 and HGNC:863 and HGNC:864 and HGNC:866) or (HGNC:13527 and HGNC:16832 and HGNC:18125 and HGNC:18264 and HGNC:18266 and HGNC:18303 and HGNC:851 and HGNC:854 and HGNC:855 and HGNC:861 and HGNC:862 and HGNC:863 and HGNC:865) or (HGNC:13527 and HGNC:16832 and HGNC:18125 and HGNC:18264 and HGNC:18266 and HGNC:18303 and HGNC:851 and HGNC:854 and HGNC:855 and HGNC:861 and HGNC:862 and HGNC:863 and HGNC:866) or (HGNC:13527 and HGNC:16832 and HGNC:18125 and HGNC:18264 and HGNC:18266 and HGNC:18303 and HGNC:851 and HGNC:854 and HGNC:855 and HGNC:861 and HGNC:863 and HGNC:864 and HGNC:865) or (HGNC:13527 and HGNC:16832 and HGNC:18125 and HGNC:18264 and HGNC:18266 and HGNC:18303 and HGNC:851 and HGNC:854 and HGNC:855 and HGNC:861 and HGNC:863 and HGNC:864 and HGNC:866) or (HGNC:13527 and HGNC:16832 and HGNC:18125 and HGNC:18265 and HGNC:18266 and HGNC:18303 and HGNC:18481 and HGNC:851 and HGNC:853 and HGNC:855 and HGNC:856 and HGNC:861 and HGNC:863) or (HGNC:13527 and HGNC:16832 and HGNC:18125 and HGNC:18265 and HGNC:18266 and HGNC:18303 and HGNC:18481 and HGNC:851 and HGNC:854 and HGNC:855 and HGNC:856 and HGNC:861 and HGNC:863) or (HGNC:13527 and HGNC:16832 and HGNC:18125 and HGNC:18265 and HGNC:18266 and HGNC:18303 and HGNC:851 and HGNC:853 and HGNC:855 and HGNC:856 and HGNC:861 and HGNC:863 and HGNC:865) or (HGNC:13527 and HGNC:16832 and HGNC:18125 and HGNC:18265 and HGNC:18266 and HGNC:18303 and HGNC:851 and HGNC:853 and HGNC:855 and HGNC:856 and HGNC:861 and HGNC:863 and HGNC:866) or (HGNC:13527 and HGNC:16832 and HGNC:18125 and HGNC:18265 and HGNC:18266 and HGNC:18303 and HGNC:851 and HGNC:854 and HGNC:855 and HGNC:856 and HGNC:861 and HGNC:863 and HGNC:865) or (HGNC:13527 and HGNC:16832 and HGNC:18125 and HGNC:18265 and HGNC:18266 and HGNC:18303 and HGNC:851 and HGNC:854 and HGNC:855 and HGNC:856 and HGNC:861 and HGNC:863 and HGNC:866) or (HGNC:13527 and HGNC:16832 and HGNC:18125 and HGNC:18266 and HGNC:18303 and HGNC:18481 and HGNC:851 and HGNC:853 and HGNC:855 and HGNC:856 and HGNC:861 and HGNC:862 and HGNC:863) or (HGNC:13527 and HGNC:16832 and HGNC:18125 and HGNC:18266 and HGNC:18303 and HGNC:18481 and HGNC:851 and HGNC:853 and HGNC:855 and HGNC:856 and HGNC:861 and HGNC:863 and HGNC:864) or (HGNC:13527 and HGNC:16832 and HGNC:18125 and HGNC:18266 and HGNC:18303 and HGNC:18481 and HGNC:851 and HGNC:854 and HGNC:855 and HGNC:856 and HGNC:861 and HGNC:862 and HGNC:863) or (HGNC:13527 and HGNC:16832 and HGNC:18125 and HGNC:18266 and HGNC:18303 and HGNC:18481 and HGNC:851 and HGNC:854 and HGNC:855 and HGNC:856 and HGNC:861 and HGNC:863 and HGNC:864) or (HGNC:13527 and HGNC:16832 and HGNC:18125 and HGNC:18266 and HGNC:18303 and HGNC:851 and HGNC:853 and HGNC:855 and HGNC:856 and HGNC:861 and HGNC:862 and HGNC:863 and HGNC:865) or (HGNC:13527 and HGNC:16832 and HGNC:18125 and HGNC:18266 and HGNC:18303 and HGNC:851 and HGNC:853 and HGNC:855 and HGNC:856 and HGNC:861 and HGNC:862 and HGNC:863 and HGNC:866) or (HGNC:13527 and HGNC:16832 and HGNC:18125 and HGNC:18266 and HGNC:18303 and HGNC:851 and HGNC:853 and HGNC:855 and HGNC:856 and HGNC:861 and HGNC:863 and HGNC:864 and HGNC:865) or (HGNC:13527 and HGNC:16832 and HGNC:18125 and HGNC:18266 and HGNC:18303 and HGNC:851 and HGNC:853 and HGNC:855 and HGNC:856 and HGNC:861 and HGNC:863 and HGNC:864 and HGNC:866) or (HGNC:13527 and HGNC:16832 and HGNC:18125 and HGNC:18266 and HGNC:18303 and HGNC:851 and HGNC:854 and HGNC:855 and HGNC:856 and HGNC:861 and HGNC:862 and HGNC:863 and HGNC:865) or (HGNC:13527 and HGNC:16832 and HGNC:18125 and HGNC:18266 and HGNC:18303 and HGNC:851 and HGNC:854 and HGNC:855 and HGNC:856 and HGNC:861 and HGNC:862 and HGNC:863 and HGNC:866) or (HGNC:13527 and HGNC:16832 and HGNC:18125 and HGNC:18266 and HGNC:18303 and HGNC:851 and HGNC:854 and HGNC:855 and HGNC:856 and HGNC:861 and HGNC:863 and HGNC:864 and HGNC:865) or (HGNC:13527 and HGNC:16832 and HGNC:18125 and HGNC:18266 and HGNC:18303 and HGNC:851 and HGNC:854 and HGNC:855 and HGNC:856 and HGNC:861 and HGNC:863 and HGNC:864 and HGNC:866) or (HGNC:13527 and HGNC:16832 and HGNC:18264 and HGNC:18265 and HGNC:18266 and HGNC:18303 and HGNC:18481 and HGNC:851 and HGNC:853 and HGNC:855 and HGNC:857 and HGNC:861 and HGNC:863) or (HGNC:13527 and HGNC:16832 and HGNC:18264 and HGNC:18265 and HGNC:18266 and HGNC:18303 and HGNC:18481 and HGNC:851 and HGNC:854 and HGNC:855 and HGNC:857 and HGNC:861 and HGNC:863) or (HGNC:13527 and HGNC:16832 and HGNC:18264 and HGNC:18265 and HGNC:18266 and HGNC:18303 and HGNC:851 and HGNC:853 and HGNC:855 and HGNC:857 and HGNC:861 and HGNC:863 and HGNC:865) or (HGNC:13527 and HGNC:16832 and HGNC:18264 and HGNC:18265 and HGNC:18266 and HGNC:18303 and HGNC:851 and HGNC:853 and HGNC:855 and HGNC:857 and HGNC:861 and HGNC:863 and HGNC:866) or (HGNC:13527 and HGNC:16832 and HGNC:18264 and HGNC:18265 and HGNC:18266 and HGNC:18303 and HGNC:851 and HGNC:854 and HGNC:855 and HGNC:857 and HGNC:861 and HGNC:863 and HGNC:865) or (HGNC:13527 and HGNC:16832 and HGNC:18264 and HGNC:18265 and HGNC:18266 and HGNC:18303 and HGNC:851 and HGNC:854 and HGNC:855 and HGNC:857 and HGNC:861 and HGNC:863 and HGNC:866) or (HGNC:13527 and HGNC:16832 and HGNC:18264 and HGNC:18266 and HGNC:18303 and HGNC:18481 and HGNC:851 and HGNC:853 and HGNC:855 and HGNC:857 and HGNC:861 and HGNC:862 and HGNC:863) or (HGNC:13527 and HGNC:16832 and HGNC:18264 and HGNC:18266 and HGNC:18303 and HGNC:18481 and HGNC:851 and HGNC:853 and HGNC:855 and HGNC:857 and HGNC:861 and